# Glutathione metabolism - Solibacillus silvestris DSM 12223
KEGG pathway ssil00480
Organism: Solibacillus silvestris DSM 12223 (Prokaryotes > Bacteria > Bacilli > Solibacillus)
Derived from the reference map by orthology, which does not show that the pathway is active here.
Class: Metabolism > Metabolism of other amino acids

## Reactions
5-Oxoproline => L-Glutamate. ATP + 5-Oxoproline + 2 H2O <=> ADP + Orthophosphate + L-Glutamate (R00251, EC 3.5.2.9). Catalysed by 5-oxoprolinase (ATP-hydrolysing) subunit A: SOLI23_00595, SOLI23_14525.
Glutathione => Glutathione disulfide. Hydrogen peroxide + 2 Glutathione <=> Glutathione disulfide + 2 H2O (R00274, EC 1.11.1.9). Catalysed by glutathione peroxidase: SOLI23_07710, SOLI23_10685.
Glutathione => Cys-Gly + L-Glutamate. Glutathione + H2O <=> Cys-Gly + L-Glutamate (R00494, EC 3.4.19.13). Catalysed by gamma-glutamyltranspeptidase / glutathione hydrolase: SOLI23_19160.
Cys-Gly => Glycine + L-Cysteine. Cys-Gly + H2O <=> L-Cysteine + Glycine (R00899, EC 3.4.11.1). Catalysed by leucyl aminopeptidase: SOLI23_13120.
Glutathione + L-Amino acid => (5-L-Glutamyl)-L-amino acid + Cys-Gly. Glutathione + L-Amino acid <=> Cys-Gly + (5-L-Glutamyl)-L-amino acid (R01262, EC 2.3.2.2). Catalysed by gamma-glutamyltranspeptidase / glutathione hydrolase: SOLI23_19160.
R-S-Glutathione => R-S-Cysteinylglycine + L-Glutamate. R-S-Glutathione + H2O <=> R-S-Cysteinylglycine + L-Glutamate (R03916, EC 2.3.2.2). Catalysed by gamma-glutamyltranspeptidase / glutathione hydrolase: SOLI23_19160.
R-S-Cysteinylglycine => S-Substituted L-cysteine + Glycine. R-S-Cysteinylglycine + H2O <=> S-Substituted L-cysteine + Glycine (R04951, EC 3.4.11.1). Catalysed by leucyl aminopeptidase: SOLI23_13120.
NADP+ => NADPH. Isocitrate + NADP+ <=> 2-Oxoglutarate + CO2 + NADPH + H+ (R00267, EC 1.1.1.42). Catalysed by isocitrate dehydrogenase: SOLI23_12345.
